Reactions with no subsystem in Streptomyces coelicolor A3(2) (part 4 of 4)
Subsystem of modelS_change_2_remove_GLUN_reaction_120917 (tjasakumelj/gem_sco), a genome-scale metabolic model of Streptomyces coelicolor A3(2). It holds 617 reactions and 349 genes.

447. Malonyl-CoA-ACP transacylase (calcium-dependent antibiotics ACP)
   Malonyl-CoA + acyl carrier protein (specific to CDA) ⇌ Coenzyme A + Malonyl-[acyl-carrier protein] (specific to CDA)  (cytoplasm)
   Genes: SCO2387 and SCO3249

448. acyl-carrier-protein phosphodiesterase (calcium-dependent antibiotics)
   H2O + acyl carrier protein (specific to CDA) → H+ + Pantetheine 4'-phosphate + apoprotein [acyl carrier protein] (CDA)  (cytoplasm)
   Genes: SCO0046

449. acyl-carrier protein synthase (calcium-dependent antibiotics)
   Coenzyme A + apoprotein [acyl carrier protein] (CDA) → H+ + acyl carrier protein (specific to CDA) + Adenosine 3',5'-bisphosphate  (cytoplasm)
   Genes: SCO6673

450. fatty-acid-CoA ligase (hexanoate)
   Coenzyme A + ATP + Hexanoate (n-C6:0) → AMP + Diphosphate + Hexanoyl-CoA (n-C6:0CoA)  (cytoplasm)
   Genes: SCO6196 or SCO6195 or SCO2131 or SCO2444 or SCO2561 or SCO2720 or SCO3436 or SCO4006 or SCO5983 or SCO6552 or SCO6968 or SCO7244

451. acyl-CoA dehydrogenase (hexanoyl-CoA)
   O2 + Hexanoyl-CoA (n-C6:0CoA) → Hydrogen peroxide + trans-Hex-2-enoyl-CoA  (cytoplasm)
   Genes: SCO3247

452. hexenoyl-CoA monooxygenase
   Nicotinamide adenine dinucleotide phosphate - reduced + H+ + O2 + trans-Hex-2-enoyl-CoA → Nicotinamide adenine dinucleotide phosphate + H2O + trans-2,3-epoxyhexanoyl-CoA  (cytoplasm)
   Genes: SCO3245

453. enoyl-[acyl-carrier-protein] reductase (NADPH) (n-C6:0)
   Nicotinamide adenine dinucleotide phosphate - reduced + H+ + trans-Hex-2-enoyl-[acyl-carrier protein] → Nicotinamide adenine dinucleotide phosphate + Hexanoyl-ACP (n-C6:0ACP)  (cytoplasm)
   Genes: SCO1814

454. enoyl-[acyl-carrier-protein] reductase (NADPH) (n-C4:0)
   Nicotinamide adenine dinucleotide phosphate - reduced + H+ + But-2-enoyl-[acyl-carrier protein] → Nicotinamide adenine dinucleotide phosphate + Butyryl-ACP (n-C4:0ACP)  (cytoplasm)
   Genes: SCO1814

455. L-2,4-diaminobutyrate acetyltransferase
   Acetyl-CoA + L-2,4-Diaminobutanoate → Coenzyme A + N4-acetyl-L-2.4-diaminobutanoate  (cytoplasm)
   Genes: SCO1864

456. L-ectoine synthase
   N4-acetyl-L-2.4-diaminobutanoate → H+ + H2O + L-ectoine  (cytoplasm)
   Genes: SCO1866

457. Ectoine hydroxylase
   H+ + O2 + Nicotinamide adenine dinucleotide - reduced + L-ectoine → H2O + Nicotinamide adenine dinucleotide + 5-hydroxyectoine  (cytoplasm)
   Genes: SCO1867

458. beta-ketoacyl-ACP synthase (2) (undecylprodigiosin ACP)
   H+ + Acetyl-CoA + Malonyl-[acyl-carrier protein] (specific to RED(redQ)) → Coenzyme A + CO2 + Acetoacetyl-ACP (specific to RED(redQ))  (cytoplasm)
   Genes: SCO5888 and SCO5887

459. 3-oxoacyl-[acyl-carrier-protein] reductase (n-C4:0)
   Nicotinamide adenine dinucleotide phosphate - reduced + H+ + Acetoacetyl-ACP (specific to RED(redQ)) ⇌ Nicotinamide adenine dinucleotide phosphate + (3R)-3-Hydroxybutanoyl-[acyl-carrier protein]  (cytoplasm)
   Genes: SCO1815 or SCO1345 or SCO1346 or SCO4501 or SCO1831 or SCO4681 or SCO0330

460. 3-hydroxyacyl-[acyl-carrier-protein] dehydratase (n-C4:0)
   (3R)-3-Hydroxybutanoyl-[acyl-carrier protein] → H2O + But-2-enoyl-[acyl-carrier protein]  (cytoplasm)

461. enoyl-[acyl-carrier-protein] reductase (NADH) (n-C4:0)
   H+ + Nicotinamide adenine dinucleotide - reduced + But-2-enoyl-[acyl-carrier protein] → Nicotinamide adenine dinucleotide + Butyryl-ACP (n-C4:0ACP)  (cytoplasm)
   Genes: SCO1814

462. 3-oxoacyl-[acyl-carrier-protein] synthase (n-C6:0)
   H+ + Malonyl-[acyl-carrier protein] (specific to RED(redQ)) + Butyryl-ACP (n-C4:0ACP) → CO2 + acyl carrier protein (specific to RED(redQ)) + 3-Oxohexanoyl-[acyl-carrier protein]  (cytoplasm)
   Genes: SCO5886

463. 3-oxoacyl-[acyl-carrier-protein] reductase (n-C6:0)
   Nicotinamide adenine dinucleotide phosphate - reduced + H+ + 3-Oxohexanoyl-[acyl-carrier protein] ⇌ Nicotinamide adenine dinucleotide phosphate + (R)-3-Hydroxyhexanoyl-[acyl-carrier protein]  (cytoplasm)
   Genes: SCO1815 or SCO1345 or SCO1346 or SCO4501 or SCO1831 or SCO4681 or SCO0330

464. 3-hydroxyacyl-[acyl-carrier-protein] dehydratase (n-C6:0)
   (R)-3-Hydroxyhexanoyl-[acyl-carrier protein] → H2O + trans-Hex-2-enoyl-[acyl-carrier protein]  (cytoplasm)

465. enoyl-[acyl-carrier-protein] reductase (NADH) (n-C6:0)
   H+ + Nicotinamide adenine dinucleotide - reduced + trans-Hex-2-enoyl-[acyl-carrier protein] → Nicotinamide adenine dinucleotide + Hexanoyl-ACP (n-C6:0ACP)  (cytoplasm)
   Genes: SCO1814

466. 3-oxoacyl-[acyl-carrier-protein] synthase (n-C8:0)
   H+ + Malonyl-[acyl-carrier protein] (specific to RED(redQ)) + Hexanoyl-ACP (n-C6:0ACP) → CO2 + acyl carrier protein (specific to RED(redQ)) + 3-Oxooctanoyl-[acyl-carrier protein]  (cytoplasm)
   Genes: SCO5886

467. 3-oxoacyl-[acyl-carrier-protein] reductase (n-C8:0)
   Nicotinamide adenine dinucleotide phosphate - reduced + H+ + 3-Oxooctanoyl-[acyl-carrier protein] ⇌ Nicotinamide adenine dinucleotide phosphate + (R)-3-Hydroxyoctanoyl-[acyl-carrier protein]  (cytoplasm)
   Genes: SCO1815 or SCO1345 or SCO1346 or SCO4501 or SCO1831 or SCO4681 or SCO0330

468. 3-hydroxyacyl-[acyl-carrier-protein] dehydratase (n-C8:0)
   (R)-3-Hydroxyoctanoyl-[acyl-carrier protein] → H2O + trans-Oct-2-enoyl-[acyl-carrier protein]  (cytoplasm)

469. enoyl-[acyl-carrier-protein] reductase (NADH) (n-C8:0)
   H+ + Nicotinamide adenine dinucleotide - reduced + trans-Oct-2-enoyl-[acyl-carrier protein] → Nicotinamide adenine dinucleotide + Octanoyl-ACP (n-C8:0ACP)  (cytoplasm)
   Genes: SCO1814

470. 3-oxoacyl-[acyl-carrier-protein] synthase (n-C10:0)
   H+ + Malonyl-[acyl-carrier protein] (specific to RED(redQ)) + Octanoyl-ACP (n-C8:0ACP) → CO2 + acyl carrier protein (specific to RED(redQ)) + 3-Oxodecanoyl-[acyl-carrier protein]  (cytoplasm)
   Genes: SCO5886

471. 3-oxoacyl-[acyl-carrier-protein] reductase (n-C10:0)
   Nicotinamide adenine dinucleotide phosphate - reduced + H+ + 3-Oxodecanoyl-[acyl-carrier protein] ⇌ Nicotinamide adenine dinucleotide phosphate + (R)-3-Hydroxydecanoyl-[acyl-carrier protein]  (cytoplasm)
   Genes: SCO1815 or SCO1345 or SCO1346 or SCO4501 or SCO1831 or SCO4681 or SCO0330

472. 3-hydroxyacyl-[acyl-carrier-protein] dehydratase (n-C10:0)
   (R)-3-Hydroxydecanoyl-[acyl-carrier protein] → H2O + trans-Dec-2-enoyl-[acyl-carrier protein]  (cytoplasm)

473. enoyl-[acyl-carrier-protein] reductase (NADH) (n-C10:0)
   H+ + Nicotinamide adenine dinucleotide - reduced + trans-Dec-2-enoyl-[acyl-carrier protein] → Nicotinamide adenine dinucleotide + Decanoyl-ACP (n-C10:0ACP)  (cytoplasm)
   Genes: SCO1814

474. 3-oxoacyl-[acyl-carrier-protein] synthase (n-C12:0)
   H+ + Malonyl-[acyl-carrier protein] (specific to RED(redQ)) + Decanoyl-ACP (n-C10:0ACP) → CO2 + acyl carrier protein (specific to RED(redQ)) + 3-Oxododecanoyl-[acyl-carrier protein]  (cytoplasm)
   Genes: SCO5886

475. 3-oxoacyl-[acyl-carrier-protein] reductase (n-C12:0)
   Nicotinamide adenine dinucleotide phosphate - reduced + H+ + 3-Oxododecanoyl-[acyl-carrier protein] ⇌ Nicotinamide adenine dinucleotide phosphate + (R)-3-Hydroxydodecanoyl-[acyl-carrier protein]  (cytoplasm)
   Genes: SCO1815 or SCO1345 or SCO1346 or SCO4501 or SCO1831 or SCO4681 or SCO0330

476. 3-hydroxyacyl-[acyl-carrier-protein] dehydratase (n-C12:0)
   (R)-3-Hydroxydodecanoyl-[acyl-carrier protein] → H2O + trans-Dodec-2-enoyl-[acyl-carrier protein]  (cytoplasm)

477. enoyl-[acyl-carrier-protein] reductase (NADH) (n-C12:0)
   H+ + Nicotinamide adenine dinucleotide - reduced + trans-Dodec-2-enoyl-[acyl-carrier protein] → Nicotinamide adenine dinucleotide + Dodecanoyl-ACP (n-C12:0ACP) (redQ)  (cytoplasm)
   Genes: SCO1814

478. dodecanoyl-redQ thioesterase
   H2O + Dodecanoyl-ACP (n-C12:0ACP) (redQ) → H+ + Dodecanoate (n-C12:0) + acyl carrier protein (specific to RED(redQ))  (cytoplasm)
   Genes: SCO5894

479. acyl-carrier-protein phosphodiesterase (redQ)
   H2O + acyl carrier protein (specific to RED(redQ)) → H+ + Pantetheine 4'-phosphate + apoprotein [acyl carrier protein] (RED - redQ)  (cytoplasm)
   Genes: SCO0046

480. acyl-carrier protein synthase (redQ)
   Coenzyme A + apoprotein [acyl carrier protein] (RED - redQ) → H+ + acyl carrier protein (specific to RED(redQ)) + Adenosine 3',5'-bisphosphate  (cytoplasm)
   Genes: SCO4744

481. Malonyl-CoA-ACP transacylase (undecylprodigiosin ACP (redQ))
   Malonyl-CoA + acyl carrier protein (specific to RED(redQ)) ⇌ Coenzyme A + Malonyl-[acyl-carrier protein] (specific to RED(redQ))  (cytoplasm)
   Genes: SCO2387 and SCO5887

482. fatty-acid-CoA ligase (dodecanoate)
   Coenzyme A + ATP + Dodecanoate (n-C12:0) → AMP + Diphosphate + Dodecanoyl-CoA (n-C12:0CoA)  (cytoplasm)
   Genes: SCO6196 or SCO6195 or SCO2131 or SCO2444 or SCO2561 or SCO2720 or SCO3436 or SCO4006 or SCO5983 or SCO6552 or SCO6968 or SCO7244

483. acyl-[acyl-carrier-protein] synthetase  (n-C12:0)
   ATP + Dodecanoate (n-C12:0) + acyl carrier protein (specific to RED(redL)) → AMP + Diphosphate + Dodecanoyl-ACP (n-C12:0ACP) (redL)  (cytoplasm)
   Genes: SCO5892

484. 3-oxoacyl-[acyl-carrier-protein] synthase (n-C14:0)
   Malonyl-CoA + H+ + Dodecanoyl-ACP (n-C12:0ACP) (redL) → Coenzyme A + CO2 + 3-Oxotetradecanoyl-[acyl-carrier protein]  (cytoplasm)
   Genes: SCO5892

485. glycine acyltransferase/alpha-oxoamine synthase
   Glycine + 3-Oxotetradecanoyl-[acyl-carrier protein] → H2O + CO2 + acyl carrier protein (specific to RED(redL)) + 2-undecyl-4-pyrrolinone  (cytoplasm)
   Genes: SCO5892

486. acyl-carrier-protein phosphodiesterase (redL)
   H2O + acyl carrier protein (specific to RED(redL)) → H+ + Pantetheine 4'-phosphate + apoprotein [acyl carrier protein] (RED - redL)  (cytoplasm)
   Genes: SCO0046

487. acyl-carrier protein synthase (redL)
   Coenzyme A + apoprotein [acyl carrier protein] (RED - redL) → H+ + acyl carrier protein (specific to RED(redL)) + Adenosine 3',5'-bisphosphate  (cytoplasm)
   Genes: SCO4744

488. dodecanoyl imtermediate transferase
   acyl carrier protein (specific to RED(redL)) + Dodecanoyl-ACP (n-C12:0ACP) (redQ) → acyl carrier protein (specific to RED(redQ)) + Dodecanoyl-ACP (n-C12:0ACP) (redL)  (cytoplasm)
   Genes: SCO5892

489. 2-undecyl-4-pyrrolinone reductase/dehydratase
   H+ + Nicotinamide adenine dinucleotide - reduced + 2-undecyl-4-pyrrolinone → H2O + Nicotinamide adenine dinucleotide + 2-undecylpyrrole  (cytoplasm)
   Genes: SCO5893

490. undecylprodigiosin synthase
   H2O + ATP + 2-undecylpyrrole + 4-methoxy-2,2'-bipyrrole-5-carboxaldehyde → 2 H+ + AMP + 2 Phosphate + undecylprodigiosin  (cytoplasm)
   Genes: SCO5896

491. enoyl-[acyl-carrier-protein] reductase (NADPH) (n-C12:0)
   Nicotinamide adenine dinucleotide phosphate - reduced + H+ + trans-Dodec-2-enoyl-[acyl-carrier protein] → Nicotinamide adenine dinucleotide phosphate + Dodecanoyl-ACP (n-C12:0ACP) (redQ)  (cytoplasm)
   Genes: SCO1814

492. enoyl-[acyl-carrier-protein] reductase (NADPH) (n-C10:0)
   Nicotinamide adenine dinucleotide phosphate - reduced + H+ + trans-Dec-2-enoyl-[acyl-carrier protein] → Nicotinamide adenine dinucleotide phosphate + Decanoyl-ACP (n-C10:0ACP)  (cytoplasm)
   Genes: SCO1814

493. enoyl-[acyl-carrier-protein] reductase (NADPH) (n-C8:0)
   Nicotinamide adenine dinucleotide phosphate - reduced + H+ + trans-Oct-2-enoyl-[acyl-carrier protein] → Nicotinamide adenine dinucleotide phosphate + Octanoyl-ACP (n-C8:0ACP)  (cytoplasm)
   Genes: SCO1814

494. enoyl-[acyl-carrier-protein] reductase (NADPH) (n-C6:0)
   Nicotinamide adenine dinucleotide phosphate - reduced + H+ + trans-Hex-2-enoyl-[acyl-carrier protein] → Nicotinamide adenine dinucleotide phosphate + Hexanoyl-ACP (n-C6:0ACP)  (cytoplasm)
   Genes: SCO1814

495. enoyl-[acyl-carrier-protein] reductase (NADPH) (n-C4:0)
   Nicotinamide adenine dinucleotide phosphate - reduced + H+ + But-2-enoyl-[acyl-carrier protein] → Nicotinamide adenine dinucleotide phosphate + Butyryl-ACP (n-C4:0ACP)  (cytoplasm)
   Genes: SCO1814

496. Serine O-acetyltransferase
   Acetyl-CoA + L-Serine ⇌ Coenzyme A + O-Acetyl-L-serine  (cytoplasm)

497. carboxybiotin-carboxyl-carrier-protein:acetyl-CoA carboxytransferase
   Acetyl-CoA + Carboxybiotin-carboxyl-carrier protein → Malonyl-CoA + Holo-[carboxylase]  (cytoplasm)
   Genes: SCO2445 and SCO2777 and SCO4921 and SCO6271

498. biotin-carboxyl-carrier-protein:carbon-dioxide ligase (ADP-forming)
   ATP + Bicarbonate + Holo-[carboxylase] → H+ + ADP + Phosphate + Carboxybiotin-carboxyl-carrier protein  (cytoplasm)
   Genes: SCO2777 or SCO4921 or SCO6271

499. Malonyl-CoA-ACP transacylase (actinorhodin ACP)
   acyl carrier protein (specific to actinorhodin PKS) + Malonyl-CoA ⇌ Coenzyme A + Malonyl-[acyl-carrier protein] (specific to actinorhodin PKS)  (cytoplasm)
   Genes: SCO5089

500. Malonyl-CoA-ACP transacylase (undecylprodigiosin ACP (redN))
   Malonyl-CoA + acyl carrier protein (specific to RED(redN)) ⇌ Coenzyme A + Malonyl-[acyl-carrier protein] (specific to RED(redN))  (cytoplasm)
   Genes: SCO2387 and SCO5890

501. beta-keto-beta-pyrrolyl-propanoyl-[acyl-carrier-protein] synthase
   H+ + L-pyrrolyl-redX-ketoacyl synthases domain + Malonyl-[acyl-carrier protein] (specific to RED(redN)) → CO2 + redX-ketoacyl synthases domain + beta-keto-beta-pyrrolyl-propanoyl-[acyl-carrier-protein] (redN)  (cytoplasm)
   Genes: SCO5878 and SCO5890

502. pyrrole-2-carboxyl intermediate transferase
   L-pyrrolyl-[peptidyl carrier protein] (redO) + redX-ketoacyl synthases domain → peptidyl carrier protein (redO) + L-pyrrolyl-redX-ketoacyl synthases domain  (cytoplasm)
   Genes: SCO5878

503. peptidyl-carrier-protein phosphodiesterase (redO)
   H2O + peptidyl carrier protein (redO) → H+ + Pantetheine 4'-phosphate + Apo-[acyl-carrier-protein]  (cytoplasm)
   Genes: SCO0046

504. peptidyl-carrier protein synthase (redO)
   Coenzyme A + Apo-[acyl-carrier-protein] → H+ + Adenosine 3',5'-bisphosphate + peptidyl carrier protein (redO)  (cytoplasm)
   Genes: SCO5883

505. L-prolyladenylate-PCP transaminoacylase
   peptidyl carrier protein (redO) + L-prolyl-AMP → H+ + AMP + L-prolyl-[peptidyl carrier protein] (redO)  (cytoplasm)
   Genes: SCO5889

506. L-prolyl-RedO oxidase
   2 Flavin adenine dinucleotide oxidized + L-prolyl-[peptidyl carrier protein] (redO) → H+ + 2 Flavin adenine dinucleotide reduced + L-pyrrolyl-[peptidyl carrier protein] (redO)  (cytoplasm)
   Genes: SCO5879

507. L-serine acyltransferase/alpha-oxoamine synthase
   L-Serine + beta-keto-beta-pyrrolyl-propanoyl-[acyl-carrier-protein] (redN) → H2O + CO2 + acyl carrier protein (specific to RED(redN)) + 4-hydroxy-2,2'-bipyrrole-5-methanol  (cytoplasm)
   Genes: SCO5890

508. acyl-carrier-protein phosphodiesterase (redN)
   H2O + acyl carrier protein (specific to RED(redN)) → H+ + Pantetheine 4'-phosphate + apoprotein [acyl carrier protein] (RED - redN)  (cytoplasm)
   Genes: SCO0046

509. acyl-carrier protein synthase (redN)
   Coenzyme A + apoprotein [acyl carrier protein] (RED - redN) → H+ + acyl carrier protein (specific to RED(redN)) + Adenosine 3',5'-bisphosphate  (cytoplasm)
   Genes: SCO4744

510. 4-hydroxy-2,2'-bipyrrole-5-methanol methyltransferase
   S-Adenosyl-L-methionine + 4-hydroxy-2,2'-bipyrrole-5-methanol → H+ + S-Adenosyl-L-homocysteine + 4-methoxy-2,2'-bipyrrole-5-methanol  (cytoplasm)
   Genes: SCO5895

511. 4-methoxy-2,2'-bipyrrole-5-methanol dehydrogenase
   Nicotinamide adenine dinucleotide + 4-methoxy-2,2'-bipyrrole-5-methanol → H+ + Nicotinamide adenine dinucleotide - reduced + 4-methoxy-2,2'-bipyrrole-5-carboxaldehyde  (cytoplasm)

512. Butyryl-CoA dehydrogenase
   Propanoyl-CoA + Flavin adenine dinucleotide oxidized → Flavin adenine dinucleotide reduced + Acryloyl-CoA  (cytoplasm)
   Genes: SCO1690 or SCO2774 or SCO6787

513. enoyl-CoA hydratase
   H2O + Acryloyl-CoA → 3-Hydroxypropanoyl coenzymeA  (cytoplasm)
   Genes: SCO0364 or SCO4930 or SCO6948 or SCO5979 or SCO4384

514. unknown enzyme
   Nicotinamide adenine dinucleotide phosphate + 3-Hydroxypropanoyl coenzymeA → Nicotinamide adenine dinucleotide phosphate - reduced + H+ + 3-oxopropionyl-CoA  (cytoplasm)

515. unknown enzyme
   Nicotinamide adenine dinucleotide phosphate + H2O + 3-oxopropionyl-CoA → Malonyl-CoA + Nicotinamide adenine dinucleotide phosphate - reduced + 2 H+  (cytoplasm)

516. N-Formylanthranilate amidohydrolase
   H2O + N-Formylanthranilate → H+ + Formate + Anthranilate  (cytoplasm)
   Genes: SCO3644

517. crotonyl-CoA carboxylase/reductase
   Nicotinamide adenine dinucleotide phosphate - reduced + CO2 + Crotonoyl-CoA → Nicotinamide adenine dinucleotide phosphate + (2S)-ethylmalonyl-CoA  (cytoplasm)
   Genes: SCO6473

518. ethylmalonyl-CoA epimerase
   (2S)-ethylmalonyl-CoA ⇌ (2R)-ethylmalonyl-CoA  (cytoplasm)
   Genes: SCO5398

519. (2R)-ethylmalonyl-CoA CoA-carbonylmutase
   (2R)-ethylmalonyl-CoA ⇌ (2S)-methylsuccinyl-CoA  (cytoplasm)
   Genes: SCO6472

520. L-prolyladenylate synthase
   H+ + ATP + L-Proline → Diphosphate + L-prolyl-AMP  (cytoplasm)
   Genes: SCO5891

521. isoleucine dehydrogenase (NAD, irreversible)
   H2O + Nicotinamide adenine dinucleotide + L-Isoleucine → H+ + Nicotinamide adenine dinucleotide - reduced + Ammonium + (S)-3-Methyl-2-oxopentanoate  (cytoplasm)
   Genes: SCO4089

522. 3-methyl-2-oxobutanoate dehydrogenase (lipoamide)
   Coenzyme A + (S)-3-Methyl-2-oxopentanoate + 2 Oxidized ferredoxin → H+ + CO2 + 2-Methylbutanoyl-CoA + 2 Reduced ferredoxin  (cytoplasm)

523. nitrite/sulphite reductase
   2 H2O + Ammonium + 6 Reduced ferredoxin → 8 H+ + Nitrite + 6 Oxidized ferredoxin  (cytoplasm)
   Genes: SCO6102

524. 3-methyl-2-oxobutanoate dehydrogenase (lipoamide)
   Coenzyme A + 4-Methyl-2-oxopentanoate + 2 Oxidized ferredoxin → H+ + CO2 + Isovaleryl-CoA + 2 Reduced ferredoxin  (cytoplasm)

525. 3-methyl-2-oxobutanoate dehydrogenase (lipoamide)
   Coenzyme A + 3-Methyl-2-oxobutanoate + 2 Oxidized ferredoxin → H+ + CO2 + Isobutyryl-CoA + 2 Reduced ferredoxin  (cytoplasm)

526. isobutyryl-CoA mutase (irreversible)
   Isobutyryl-CoA → Butanoyl-CoA  (cytoplasm)
   Genes: SCO5415 and (SCO4800 or SCO6833)

527. acyl-CoA dehydrogenase (Isobutiryl-CoA)
   Flavin adenine dinucleotide oxidized + Isobutyryl-CoA → Flavin adenine dinucleotide reduced + 2-Methylprop-2-enoyl-CoA  (cytoplasm)
   Genes: SCO2779

528. putative ferredoxin/ferredoxin-NADP reductase
   Nicotinamide adenine dinucleotide phosphate - reduced + 2 Oxidized ferredoxin → H+ + Nicotinamide adenine dinucleotide phosphate + 2 Reduced ferredoxin  (cytoplasm)
   Genes: SCO3409

529. nitrite/sulphite reductase
   3 Nicotinamide adenine dinucleotide phosphate - reduced + 5 H+ + Nitrite → 3 Nicotinamide adenine dinucleotide phosphate + 2 H2O + Ammonium  (cytoplasm)
   Genes: SCO2487 and SCO2488

530. acetohydroxy acid isomeroreductase
   Nicotinamide adenine dinucleotide phosphate - reduced + H+ + (S)-2-Acetolactate → Nicotinamide adenine dinucleotide phosphate + (R)-2,3-Dihydroxy-3-methylbutanoate  (cytoplasm)
   Genes: SCO5514 or SCO7154

531. ketol-acid reductoisomerase (2-Aceto-2-hydroxybutanoate)
   Nicotinamide adenine dinucleotide phosphate - reduced + H+ + (S)-2-Aceto-2-hydroxybutanoate → Nicotinamide adenine dinucleotide phosphate + (R)-2,3-Dihydroxy-3-methylpentanoate  (cytoplasm)
   Genes: SCO5514 or SCO7154

532. valine dehydrogenase (NAD, irreversible)
   H2O + Nicotinamide adenine dinucleotide + L-Valine → H+ + Nicotinamide adenine dinucleotide - reduced + Ammonium + 3-Methyl-2-oxobutanoate  (cytoplasm)
   Genes: SCO4089

533. glucokinase-bglc
   ATP + beta-D-glucose → H+ + ADP + beta-D-glucose-6-phosphate  (cytoplasm)
   Genes: SCO2126 or SCO6260 or SCO1077

534. beta-D-glucose-6-phosphate:NAD+ 1-oxidoreductase
   Nicotinamide adenine dinucleotide + beta-D-glucose-6-phosphate ⇌ H+ + Nicotinamide adenine dinucleotide - reduced + 6-phospho-D-glucono-1,5-lactone  (cytoplasm)
   Genes: SCO1937 and SCO6661

535. Phosphoenolpyruvate carboxykinase (ATP)
   ATP + Oxaloacetate → CO2 + ADP + Phosphoenolpyruvate  (cytoplasm)

536. Phosphoric-monoester hydrolases
   H2O + Sedoheptulose 1,7-bisphosphate → Phosphate + Sedoheptulose 7-phosphate  (cytoplasm)

537. 2-deoxy-D-gluconate 3-dehydrogenase
   Nicotinamide adenine dinucleotide + 2-Deoxy-D-gluconate → H+ + Nicotinamide adenine dinucleotide - reduced + 2-Dehydro-3-deoxy-D-gluconate  (cytoplasm)
   Genes: SCO3476

538. aldehyde reductase
   H+ + Nicotinamide adenine dinucleotide - reduced + L-Arabinose ⇌ Nicotinamide adenine dinucleotide + L-Arabitol  (cytoplasm)

539. L-arabinitol 2-dehydrogenase
   Nicotinamide adenine dinucleotide + L-Arabitol ⇌ H+ + Nicotinamide adenine dinucleotide - reduced + L-Ribulose  (cytoplasm)

540. L-arabinitol 4-dehydrogenase
   Nicotinamide adenine dinucleotide + L-Arabitol ⇌ H+ + Nicotinamide adenine dinucleotide - reduced + L-Xylulose  (cytoplasm)

541. aldehyde reductase
   H+ + Nicotinamide adenine dinucleotide - reduced + D-Xylose ⇌ Nicotinamide adenine dinucleotide + Xylitol  (cytoplasm)

542. xylitol oxidase
   O2 + Xylitol → Hydrogen peroxide + D-Xylulose  (cytoplasm)
   Genes: SCO6147

543. D-iditol 2-dehydrogenase
   Nicotinamide adenine dinucleotide + Xylitol → H+ + Nicotinamide adenine dinucleotide - reduced + L-Xylulose  (cytoplasm)

544. D-xylulose reductase
   Nicotinamide adenine dinucleotide + Xylitol → H+ + Nicotinamide adenine dinucleotide - reduced + D-Xylulose  (cytoplasm)

545. GDP-mannose 4,6-dehydratase
   GDP-D-mannose → H2O + GDP-4-dehydro-6-deoxy-D-mannose  (cytoplasm)
   Genes: SCO3137

546. glucose-1-phosphate cytidylyltransferase
   H+ + D-Glucose 1-phosphate + dTTP → Diphosphate + dTDPglucose  (cytoplasm)
   Genes: SCO0393

547. UDP-glucose 4-epimerase
   dTDPglucose ⇌ H+ + dTDP-galactose  (cytoplasm)
   Genes: SCO2988 or SCO3137 or SCO3326 or SCO3739

548. UTP--hexose-1-phosphate uridylyltransferase
   H+ + alpha-D-Galactose 1-phosphate + UTP → Diphosphate + UDPgalactose  (cytoplasm)
   Genes: SCO3138

549. Alpha-galactosidase
   H2O + Stachyose → D-Galactose + Raffinose  (cytoplasm)
   Genes: SCO0274 or SCO0541

550. 6-phospho-beta-glucosidase
   H2O + Salicin 6-phosphate → 2-(Hydroxymethyl)phenol + beta-D-glucose-6-phosphate  (cytoplasm)
   Genes: SCO2661 or SCO6670

551. ADDED
   Uridine + GTP → H+ + GDP + UMP  (cytoplasm)

552. Uridine phosphorylase
   Phosphate + Uridine ⇌ alpha-D-Ribose 1-phosphate + Uracil  (cytoplasm)

553. Purine-nucleoside phosphorylase
   H+ + alpha-D-Ribose 1-phosphate + Nicotinate → Phosphate + nicotinate nucleoside  (cytoplasm)
   Genes: SCO4917

554. Nicotinate D-ribonucleotide phosphohydrolase
   Phosphate + nicotinate nucleoside → H2O + Nicotinate D-ribonucleotide  (cytoplasm)
   Genes: SCO4152

555. nicotinate-nucleotide adenylyltransferase
   H+ + ATP + Nicotinate D-ribonucleotide → Diphosphate + Deamino-NAD+  (cytoplasm)
   Genes: SCO2579

556. Purine-nucleoside phosphorylase
   H+ + alpha-D-Ribose 1-phosphate + Nicotinamide ⇌ Phosphate + N-Ribosylnicotinamide  (cytoplasm)
   Genes: SCO4917

557. Adenosine kinase
   Phosphate + N-Ribosylnicotinamide → H2O + NMN  (cytoplasm)
   Genes: SCO4152

558. Adenine phosphoribosyltransferase
   5-Phospho-alpha-D-ribose 1-diphosphate + 5-Amino-4-imidazolecarboxyamide → Diphosphate + 5-Amino-1-(5-Phospho-D-ribosyl)imidazole-4-carboxamide  (cytoplasm)
   Genes: SCO1514

559. Xanthine-guanine phosphoribosyltransferase
   5-Phospho-alpha-D-ribose 1-diphosphate + Xanthine → Diphosphate + Xanthosine 5'-phosphate  (cytoplasm)
   Genes: SCO3405

560. nucleoside triphosphate phosphohydrolase
   H2O + Thiamine diphosphate → H+ + Phosphate + Thiamin monophosphate  (cytoplasm)
   Genes: SCO2902

561. phenylpyruvate decarboxylase
   H+ + Phenylpyruvate → CO2 + Phenylacetaldehyde  (cytoplasm)

562. aldehyde dehydrogenase (phenylacetaldehyde, NAD)
   H2O + Nicotinamide adenine dinucleotide + Phenylacetaldehyde → 2 H+ + Nicotinamide adenine dinucleotide - reduced + Phenylacetic acid  (cytoplasm)
   Genes: SCO1612

563. 1-pyrroline-5-carboxylate dehydrogenase
   Nicotinamide adenine dinucleotide phosphate + 2 H2O + L-1-Pyrroline-3-hydroxy-5-carboxylate → Nicotinamide adenine dinucleotide phosphate - reduced + H+ + L-erythro-4-Hydroxyglutamate  (cytoplasm)
   Genes: SCO5520

564. 5-Methylcytosine aminohydrolase
   H+ + H2O + 5-Methylcytosine → Ammonium + Thymine  (cytoplasm)

565. Dihydrolipoamide dehydrogenase
   Nicotinamide adenine dinucleotide + dihydrolipoamide ⇌ H+ + Nicotinamide adenine dinucleotide - reduced + lipoamide  (cytoplasm)
   Genes: SCO0884 or SCO2180 or SCO4919

566. 3-hydroxybutyryl-CoA dehydrogenase
   Nicotinamide adenine dinucleotide phosphate + (S)-3-Hydroxybutanoyl-CoA → Nicotinamide adenine dinucleotide phosphate - reduced + H+ + Acetoacetyl-CoA  (cytoplasm)
   Genes: SCO3834 or SCO5385 or SCO0984 or SCO1591 or SCO6297 or SCO6732 or SCO6789

567. 3-hydroxybutyryl-CoA epimerase
   (S)-3-Hydroxybutanoyl-CoA → (R)-3-Hydroxybutanoyl-CoA  (cytoplasm)
   Genes: SCO6732 or SCO6789

568. Aldehyde dehydrogenase (NAD+)
   H2O + Nicotinamide adenine dinucleotide + (S)-Methylmalonate semialdehyde → 2 H+ + Nicotinamide adenine dinucleotide - reduced + Methylmalonate  (cytoplasm)
   Genes: SCO1706 and SCO3420 and SCO4913 and SCO5679

569. Aldehyde dehydrogenase (NAD+)
   Coenzyme A + ATP + Methylmalonate → AMP + Diphosphate + (R)-Methylmalonyl-CoA  (cytoplasm)

570. (R)-aminopropanol dehydrogenase
   H+ + Nicotinamide adenine dinucleotide - reduced + Aminoacetone → Nicotinamide adenine dinucleotide + 1-Aminopropan-2-ol  (cytoplasm)

571. Nicotinate phosphoribosyltransferase
   H+ + Nicotinate + 5-Phospho-alpha-D-ribose 1-diphosphate → Diphosphate + Nicotinate D-ribonucleotide  (cytoplasm)
   Genes: SCO0171 or SCO2917

572. L-aspartate oxidase
   L-Aspartate + Flavin adenine dinucleotide oxidized → Flavin adenine dinucleotide reduced + Iminoaspartate  (cytoplasm)
   Genes: SCO3382

573. L-aspartate oxidase
   L-Aspartate + Ubiquinone → Iminoaspartate + ubiquinol-8  (cytoplasm)
   Genes: SCO3382

574. NADH dehydrogenase (ubiquinone)
   H+ + Nicotinamide adenine dinucleotide - reduced + Ubiquinone → Nicotinamide adenine dinucleotide + ubiquinol-8  (cytoplasm)
   Genes: SCO4562 and SCO4599 and SCO4563 and SCO4564 and SCO3392 and SCO4565 and SCO4566 and SCO4600 and SCO4567 and SCO6560 and SCO4568 and SCO4569 and SCO4602 and SCO4570 and SCO4603 and SCO4571 and SCO4604 and SCO4572 and SCO4605 and SCO4573 and SCO4606 and SCO6954 and SCO4574 and SCO4607 and SCO4575 and SCO4608

575. biotin-[acetyl-CoA carboxylase] synthetase
   Biotinyl-5'-AMP + Apo-[carboxylase] → H+ + AMP + Holo-[carboxylase]  (cytoplasm)
   Genes: SCO4927

576. GTP cyclohydrolase I
   H2O + GTP → Formamidopyrimidine nucleoside triphosphate  (cytoplasm)
   Genes: SCO3403

577. GTP cyclohydrolase I
   H2O + Formamidopyrimidine nucleoside triphosphate → Formate + 2,5-Diaminopyrimidine nucleoside triphosphate  (cytoplasm)
   Genes: SCO3403

578. GTP cyclohydrolase I
   2,5-Diaminopyrimidine nucleoside triphosphate → 2,5-Diamino-6-(5'-triphosphoryl-3',4'-trihydroxy-2'-oxopentyl)- amino-4-oxopyrimidine  (cytoplasm)
   Genes: SCO3403

579. GTP cyclohydrolase I
   2,5-Diamino-6-(5'-triphosphoryl-3',4'-trihydroxy-2'-oxopentyl)- amino-4-oxopyrimidine → H+ + H2O + 2-Amino-4-hydroxy-6-(erythro-1,2,3-trihydroxypropyl)dihydropteridine triphosphate  (cytoplasm)
   Genes: SCO3403

580. ATP-dependent DNA helicase
   H2O + 2-Amino-4-hydroxy-6-(erythro-1,2,3-trihydroxypropyl)dihydropteridine triphosphate → Diphosphate + Dihydroneopterin phosphate  (cytoplasm)

581. ATP-dependent DNA helicase
   H+ + Phosphate + Dihydroneopterin → H2O + Dihydroneopterin phosphate  (cytoplasm)

582. Dihydropteroate synthase
   4-Aminobenzoate + 6-hydroxymethyl dihydropterin → H2O + Dihydropteroate  (cytoplasm)
   Genes: SCO3398 or SCO5141

583. 2-hydroxy-3-oxopropionate reductase
   Nicotinamide adenine dinucleotide phosphate - reduced + H+ + 2-Hydroxy-3-oxopropanoate → Nicotinamide adenine dinucleotide phosphate + (R)-Glycerate  (cytoplasm)
   Genes: SCO6205

584. (S)-2-hydroxy-acid oxidase
   Glycolate + Ubiquinone → Glyoxylate + ubiquinol-8  (cytoplasm)
   Genes: SCO2925 or SCO3228

585. catalase
   Hydrogen peroxide + Ethanol → 2 H2O + Acetaldehyde  (cytoplasm)
   Genes: SCO0379 or SCO0560 or SCO0666 or SCO6204 or SCO7590

586. Glycerol-3-phosphate dehydrogenase
   Glycerol 3-phosphate + Ubiquinone → Dihydroxyacetone phosphate + ubiquinol-8  (cytoplasm)
   Genes: SCO0670 or SCO1661 or SCO4774 or (SCO7005 and SCO7006)

587. Glycerol-3-phosphate dehydrogenase
   Glycerol 3-phosphate + Flavin adenine dinucleotide oxidized → Dihydroxyacetone phosphate + Flavin adenine dinucleotide reduced  (cytoplasm)
   Genes: SCO0670 or SCO1661 or SCO4774 or (SCO7005 and SCO7006)

588. phosphate acetyltransferase
   H+ + O2 + Phosphate + 2-Oxobutanoate → CO2 + Hydrogen peroxide + Propanoyl phosphate  (cytoplasm)

589. acetyl-CoA synthetase
   ATP + Propionate (n-C3:0) → Diphosphate + Propinol adenylate  (cytoplasm)
   Genes: SCO3563 or SCO5983 or SCO6195

590. acetyl-CoA synthetase
   Coenzyme A + Propinol adenylate → AMP + Propanoyl-CoA  (cytoplasm)
   Genes: SCO3563 or SCO5983 or SCO6195

591. Salicylate 1-monooxygenase
   2 H+ + O2 + Nicotinamide adenine dinucleotide - reduced + salicylate → H2O + Nicotinamide adenine dinucleotide + CO2 + Catechol  (cytoplasm)
   Genes: SCO3245

592. Choline dehydrogenase
   Flavin adenine dinucleotide oxidized + Choline → Flavin adenine dinucleotide reduced + Betaine aldehyde  (cytoplasm)
   Genes: SCO4829

593. betaine aldehyde:oxygen oxidoreductase
   H2O + O2 + Betaine aldehyde → H+ + Hydrogen peroxide + Glycine betaine  (cytoplasm)

594. isochorismate synthase
   chorismate → Isochorismate  (cytoplasm)

595. o-succinylbenzoate synthase
   SHCHC → H2O + O-succinylbenzoate  (cytoplasm)

596. o-succinylbenzoate-CoA ligase
   Coenzyme A + ATP + O-succinylbenzoate → AMP + Diphosphate + o-Succinylbenzoyl-CoA  (cytoplasm)

597. naphthoate synthase
   o-Succinylbenzoyl-CoA → Coenzyme A + 1,4-Dihydroxy-2-naphthoate  (cytoplasm)

598. Toluene dioxygenase
   H+ + O2 + Nicotinamide adenine dinucleotide - reduced + toluene → Nicotinamide adenine dinucleotide + toluene-cis-1,2-dihydrodiol  (cytoplasm)

599. 2-oxopent-4-enoate hydratase
   H2O + 2-oxopent-4-enoate → 4-hydroxy-2-ketovalerate  (cytoplasm)

600. cyclase
   4-hydroxy-2-ketovalerate → Pyruvate + Acetaldehyde  (cytoplasm)
   Genes: SCO2048

601. Glutamate-1-semialdehyde 2,1-aminomutase
   L-Glutamate 5-semialdehyde → 5-Amino-4-oxopentanoate  (cytoplasm)
   Genes: SCO0401 or SCO4469

602. uroporphyrinogen-III synthase
   Hydroxymethylbilane → H2O + UROPORPHYRINOGEN3  (cytoplasm)
   Genes: SCO2958 or SCO3317

603. Uroporphyrinogen decarboxylase
   4 H+ + UROPORPHYRINOGEN3 → 4 CO2 + COPROPORPHYRINOGEN3  (cytoplasm)
   Genes: SCO6031

604. uroporphyrin-III methyltransferase
   S-Adenosyl-L-methionine + UROPORPHYRINOGEN3 → H+ + S-Adenosyl-L-homocysteine + Precorrin 1  (cytoplasm)
   Genes: SCO1553 or SCO3317

605. uroporphyrin-III methyltransferase
   S-Adenosyl-L-methionine + Precorrin 1 → S-Adenosyl-L-homocysteine + dihydrosirohydrochlorin  (cytoplasm)
   Genes: SCO1553 or SCO3317

606. D-glucosamine transport via PEP:PTS
   D-glucosamine →  (extracellular)
   Genes: SCO0434 and SCO1390 and SCO2906 and SCO2907 and SCO3196

607. N-actetyl glocoseamine transport via PEP:PTS
   UDP-N-acetyl-D-glucosamine →  (extracellular)
   Genes: SCO0434 and SCO1390 and SCO2906 and SCO2907 and SCO3196

608. (S)-dihydroorotate:NADP+ oxidoreductase
   Nicotinamide adenine dinucleotide phosphate + (S)-Dihydroorotate ⇌ Nicotinamide adenine dinucleotide phosphate - reduced + H+ + Orotate  (cytoplasm)

609. (E)-4-hydroxy-3-methylbut-2-en-1-yl-diphosphate:oxidized flavodoxin oxidoreductase
   H+ + H2O + 1-hydroxy-2-methyl-2-(E)-butenyl 4-diphosphate + Oxidized flavodoxin ⇌ 2-C-methyl-D-erythritol 2,4-cyclodiphosphate + Reduced flavodoxin  (cytoplasm)
   Genes: SCO5696 and SCO6767

610. hydroxylated dihydrokalafungin dimerization
   Nicotinamide adenine dinucleotide + 2 Hydroxylated dihydrokalafungin → H+ + Nicotinamide adenine dinucleotide - reduced + Actinorhodin  (cytoplasm)

611. Penicillin amidohydrolase
   H2O + Penicillin G → Phenylacetic acid + 6-Aminopenicillanate  (cytoplasm)
   Genes: SCO3184 and SCO4049

612. acyl-carrier-protein phosphodiesterase (actinorhodin)
   acyl carrier protein (specific to actinorhodin PKS) + H2O → H+ + Pantetheine 4'-phosphate + apoprotein [acyl carrier protein] (ACT)  (cytoplasm)
   Genes: SCO0046

613. acyl-carrier protein synthase (actinorhodin)
   Coenzyme A + apoprotein [acyl carrier protein] (ACT) → acyl carrier protein (specific to actinorhodin PKS) + H+ + Adenosine 3',5'-bisphosphate  (cytoplasm)
   Genes: SCO4744

614. cytochrome aa3 oxidase (2 protons)
   0.5 O2 + 2 Ferrocytochrome c → H2O + 2 Ferricytochrome c  (cytoplasm)
   Genes: SCO1934 and SCO2156 and (SCO7234 or SCO2155) and SCO2151 and SCO1930

615. Ubiquinol:ferricytochrome-c oxidoreductase
   2 Ferricytochrome c + ubiquinol-8 ⇌ 2 Ferrocytochrome c + Ubiquinone  (cytoplasm)

616. [L-glutamate:ammonia ligase (ADP-forming)]-O4-(5'-adenylyl)-L-tyrosine:phosphate adenylyltransferase
   Phosphate + Adenylyl-[L-glutamate:ammonia ligase (ADP-forming)] → ADP + [L-Glutamate:ammonia ligase (ADP-forming)]  (cytoplasm)
   Genes: SCO2234

617. ATP:[L-glutamate:ammonia ligase (ADP-forming)] adenylyltransferase
   ATP + [L-Glutamate:ammonia ligase (ADP-forming)] → Diphosphate + Adenylyl-[L-glutamate:ammonia ligase (ADP-forming)]  (cytoplasm)
   Genes: SCO2234